Glycerolipid metabolism in an organism that the file does not name
Subsystem of halo_keggmodel_1 (Halo-GEM), a genome-scale metabolic model of an organism that the file does not name. It holds 15 reactions and 27 genes.

1. phosphoenolpyruvate:glycerone phosphotransferase (R01012), EC 2.7.1.121
   Phosphoenolpyruvate + Glycerone <-> Pyruvate + Glycerone phosphate  (system)
   Genes: g0400
   Note: Included by getKEGGModelFromOrganism (using HMMs)

2. 1-acylglycerol acylhydrolase (R01351), EC 3.1.1.23
   H2O + 1-Acylglycerol <-> Glycerol + Fatty acid  (system)
   Genes: g1770
   Note: Included by getKEGGModelFromOrganism (using HMMs)

3. ATP:glycerol 3-phosphotransferase (R00847), EC 2.7.1.30
   ATP + Glycerol <-> ADP + sn-Glycerol 3-phosphate  (system)
   Genes: g0173
   Note: Included by getKEGGModelFromOrganism (using HMMs)

4. acyl-CoA:sn-glycerol-3-phosphate 1-O-acyltransferase (R00851), EC 2.3.1.15
   Acyl-CoA + sn-Glycerol 3-phosphate <-> CoA + 1-Acyl-sn-glycerol 3-phosphate  (system)
   Genes: g0323 or g0045 or g0980
   Note: Included by getKEGGModelFromOrganism (using HMMs)

5. acyl-CoA:1-acyl-sn-glycerol-3-phosphate 2-O-acyltransferase (R02241), EC 2.3.1.51
   CoA + Phosphatidate <-> Acyl-CoA + 1-Acyl-sn-glycerol 3-phosphate  (system)
   Genes: g2076 or g2395
   Note: Included by getKEGGModelFromOrganism (using HMMs)

6. acyl-CoA:1,2-diacyl-sn-glycerol O-acyltransferase (R02251), EC 2.3.1.20
   CoA + Triacylglycerol <-> Acyl-CoA + 1,2-Diacyl-sn-glycerol  (system)
   Genes: g3039 or g2166
   Note: Included by getKEGGModelFromOrganism (using HMMs)

7. ATP:1,2-diacylglycerol 3-phosphotransferase (R02240), EC 2.7.1.107
   ATP + 1,2-Diacyl-sn-glycerol <-> ADP + Phosphatidate  (system)
   Genes: g0421
   Note: Included by getKEGGModelFromOrganism (using HMMs)

8. UDP-alpha-D-glucose:1,2-diacyl-sn-glycerol 3-beta-D-glucosyltransferase (R02689), EC 2.4.1.315, 2.4.1.336
   UDP-glucose + 1,2-Diacyl-sn-glycerol <-> UDP + 3-D-Glucosyl-1,2-diacylglycerol  (system)
   Genes: g3867 or g1387
   Note: Included by getKEGGModelFromOrganism (using HMMs)

9. Phosphatidylglycerol:membrane-derived-oligosaccharide-D-glucose glycerophosphotransferase (R05081), EC 2.7.8.20
   Phosphatidylglycerol + Diglucosyldiacylglycerol <-> 1,2-Diacyl-sn-glycerol + Glycerophosphoglycoglycerolipid  (system)
   Genes: g1937 or g0531
   Note: Included by getKEGGModelFromOrganism (using HMMs)

10. phosphatidylglycerol:Glc-alpha1->2Glc-alpha1->3acyl2Gro glycerophosphotransferase (R10849), EC 2.7.8.20
   Phosphatidylglycerol + alpha-Kojibiosyldiacylglycerol <-> 1,2-Diacyl-sn-glycerol + Glycerophosphoglycoglycerolipid (C20897)  (system)
   Genes: g1937 or g0531
   Note: Included by getKEGGModelFromOrganism (using HMMs)

11. UDP-alpha-D-glucose:1,2-diacyl-sn-glycerol 3-alpha-D-glucosyltransferase (R10850), EC 2.4.1.337
   UDP-glucose + 1,2-Diacyl-sn-glycerol <-> UDP + 1,2-Diacyl-3-alpha-D-glucosyl-sn-glycerol  (system)
   Genes: g2180 or g0590 or g0558 or g1940
   Note: Included by getKEGGModelFromOrganism (using HMMs)

12. D-Glyceraldehyde:NAD+ oxidoreductase (R01752), EC 1.2.1.3
   H2O + NAD+ + D-Glyceraldehyde <-> NADH + H+ + D-Glycerate  (system)
   Genes: g1006
   Note: Included by getKEGGModelFromOrganism (using HMMs)

13. ATP:(R)-glycerate 3-phosphotransferase (R01514), EC 2.7.1.31
   ATP + D-Glycerate <-> ADP + 3-Phospho-D-glycerate  (system)
   Genes: g2058 or g2434 or g2398 or g1693
   Note: Included by getKEGGModelFromOrganism (using HMMs)

14. ATP:(R)-glycerate 2-phosphotransferase (R08572), EC 2.7.1.165
   ATP + D-Glycerate <-> ADP + 2-Phospho-D-glycerate  (system)
   Genes: g1238 or g3358
   Note: Included by getKEGGModelFromOrganism (using HMMs)

15. propane-1,3-diol:NAD+ 1-oxidoreductase (R03119), EC 1.1.1.202
   NADH + H+ + 3-Hydroxypropanal -> NAD+ + Propane-1,3-diol  (system)
   Genes: g1556
   Note: Included by getKEGGModelFromOrganism (using HMMs)